One subsystem of SRR9275023.asm1 (Gibbons-Lab/2021_microbiome_course_data), a genome-scale metabolic model of an organism or community that the file does not name: 3 reactions and 3 genes.
The model file names no subsystems; reactions are grouped by the subsystem or pathway that their identifiers have in BiGG, VMH, KEGG or MetaCyc, so a group may be only a fragment of its pathway.

1. 1,3-propanediol dehydrogenase, EC 1.1.1.202
   3-Hydroxypropanal + H+ + NADH ⇌ 1,3-Propanediol + NAD+  (cytosol)
   Genes: k141_33_25

2. Fumarate reductase / succinate dehydrogenase (irreversible) (periplasmic, membrane potential dissipating)
   2 H+ [periplasm] + Menaquinone 8 [cytosol] + Succinate [cytosol] → Fumarate [cytosol] + 2 H+ [cytosol] + Menaquinol 8 [cytosol]
   Genes: k141_44_3

3. Pyruvate,phosphate dikinase., EC 2.7.9.1
   ATP + Phosphate + Pyruvate → AMP + H+ + Phosphoenolpyruvate + Diphosphate  (cytosol)
   Genes: k141_23_62

Genes: k141_33_25, k141_44_3, k141_23_62

Subsystem: Central Metabolism